1496.5987.PATRIC.KEGGprot.bhi (csbl/cdifficile_diet_interactions): Drug metabolism - cytochrome P450
Organism: an organism or community that the file does not name
3 reactions and 2 genes.
The model file names no subsystems; reactions are grouped by the subsystem or pathway that their identifiers have in BiGG, VMH, KEGG or MetaCyc, so a group may be only a fragment of its pathway.
The model names genes by KEGG entries, such as toc:Toce_0214. These are probably homologs, not this organism's own genes.

1. 2-phenyl-1,3-propanediol monocarbamate:NAD+ oxidoreductase (rxn11834_c), EC 1.1.1.1
   2-Phenyl-1,3-propanediol monocarbamate + NAD ⇌ 3-Carbamoyl-2-phenylpropionaldehyde + NADH + H+  (cytosol)
   Genes: toc:Toce_0214 or phy:AJ81_06075

2. 4-hydroxy-5-phenyltetrahydro-1,3-oxazin-2-one:NAD+ oxidoreductase (rxn11838_c), EC 1.1.1.1
   4-Hydroxy-5-phenyltetrahydro-1,3-oxazin-2-one + NAD → 5-Phenyl-1,3-oxazinane-2,4-dione + NADH + H+  (cytosol)
   Genes: toc:Toce_0214 or phy:AJ81_06075

3. alcophosphamide:NAD+ oxidoreductase (rxn11809_c), EC 1.1.1.1
   Aldophosphamide + NADH + H+ ⇌ Alcophosphamide + NAD  (cytosol)
   Genes: toc:Toce_0214 or phy:AJ81_06075